output_orthofinder_from_IAI1 (PaulineGHG/aucomana): Entner-Doudoroff pathway I
Organism: an organism or community that the file does not name
7 reactions and 13 genes.

1. putative enolase/dehydratase (2PGADEHYDRAT-RXN)
   2-phospho-D-glycerate <-> H2O + phosphoenolpyruvate  (cytosol)
   Genes: (UTI89_C4552) or (UTI89_C3148) or (UTI89_C1768)

2. pyruvate kinase I (PEPDEPHOS-RXN)
   phosphoenolpyruvate + ADP + H+ -> pyruvate + ATP  (cytosol)
   Genes: (UTI89_C1868) or (UTI89_C2058)

3. glyceraldehyde-3-phosphate dehydrogenase C (GAPOXNPHOSPHN-RXN)
   D-glyceraldehyde 3-phosphate + phosphate + NAD+ <-> H+ + 3-phospho-D-glyceroyl phosphate + NADH  (cytosol)
   Genes: (UTI89_C1975) or (UTI89_C1638)

4. phosphoglycerate kinase (PHOSGLYPHOS-RXN)
   3-phospho-D-glycerate + ATP <-> 3-phospho-D-glyceroyl phosphate + ADP  (cytosol)
   Genes: UTI89_C3309

5. glucose-6-phosphate dehydrogenase (GLU6PDEHYDROG-RXN)
   D-glucopyranose 6-phosphate + NADP+ -> 6-phospho D-glucono-1,5-lactone + NADPH + H+  (cytosol)
   Genes: UTI89_C2055

6. 6-phosphogluconolactonase (6PGLUCONOLACT-RXN)
   6-phospho D-glucono-1,5-lactone + H2O -> H+ + D-gluconate 6-phosphate  (cytosol)
   Genes: (UTI89_C0765) or (UTI89_C4269)

7. phosphoglyceromutase 1 (RXN-15513)
   2-phospho-D-glycerate <-> 3-phospho-D-glycerate  (cytosol)
   Genes: (UTI89_C0752) or (UTI89_C4157)

Genes: UTI89_C4552, UTI89_C3148, UTI89_C1768, UTI89_C0765, UTI89_C4269, UTI89_C1975, UTI89_C1638, UTI89_C2055, UTI89_C1868, UTI89_C2058, UTI89_C3309, UTI89_C0752, UTI89_C4157